61648.5 (emmamglass/ProbioticsAndWomensHealth): Biosynthesis of unsaturated fatty acids
Organism: Kluyvera intermedia
5 reactions and 22 genes.
The model file names no subsystems; reactions are grouped by the subsystem or pathway that their identifiers have in BiGG, VMH, KEGG or MetaCyc, so a group may be only a fragment of its pathway.
Gene identifiers with a prefix, such as hyj:FHG12_14390, appear to be sequence matches in KEGG and can belong to other species.

reaction | equation | compartment | EC | gene rule | PMID
rxn07573 | 3-Oxostearoyl-CoA + NADPH + H+ <-> 3-Hydroxystearoyl-CoA + NADP | cytosol | 1.1.1.- | hyj:FHG12_14390 or kin:AB182_28205 or erf:FIU90_09085 or rme:Rmet_4319 or plw:D5F53_31075 or kin:AB182_09560 or mety:MRY16398_41420 or kin:AB182_14285 or mva:Mvan_4643 or dte:Dester_1016 or psub:Pelsub_P0924 or sbk:SHEWBE_3021 or mpq:ABA45_17760 or bju:BJ6T_29010 or abas:ACPOL_1082 or bson:S101395_02391 or mthn:4412656_03540 or panp:PSNIH2_14270 or salt:AO058_07085 | -
rxn07725 | (6Z,9Z,12Z,15Z,18Z,21Z)-3-Hydroxytetracosahexa-6,9,12,15,18,21- enoyl-CoA <-> (2E,6Z,9Z,12Z,15Z,18Z,21Z)-Tetracosahepta-2,6,9,12,15,18,21-enoyl- CoA + H2O | cytosol | 4.2.1.- | kin:AB182_23945 or kin:AB182_06685 | -
rxn07724 | (2E,6Z,9Z,12Z,15Z,18Z,21Z)-Tetracosahepta-2,6,9,12,15,18,21-enoyl- CoA + FADH2 -> (6Z,9Z,12Z,15Z,18Z,21Z)-Tetracosahexaenoyl-CoA + FAD | cytosol | 1.3.3.6 | cdo:CDOO_09020 | -
rxn07741 | (6Z,9Z,12Z,15Z,18Z)-3-Hydroxytetracosapenta-6,9,12,15,18-enoyl-CoA <-> (2E,6Z,9Z,12Z,15Z,18Z)-Tetracosahexa-2,6,9,12,15,18-enoyl-CoA + H2O | cytosol | 4.2.1.- | kin:AB182_23945 or kin:AB182_06685 | -
rxn07740 | (2E,6Z,9Z,12Z,15Z,18Z)-Tetracosahexa-2,6,9,12,15,18-enoyl-CoA + FADH2 -> (6Z,9Z,12Z,15Z,18Z)-Tetracosapentaenoyl-CoA + FAD | cytosol | 1.3.3.6 | cdo:CDOO_09020 | -

Genes: hyj:FHG12_14390, kin:AB182_28205, erf:FIU90_09085, rme:Rmet_4319, plw:D5F53_31075, kin:AB182_09560, mety:MRY16398_41420, kin:AB182_14285, mva:Mvan_4643, dte:Dester_1016, psub:Pelsub_P0924, sbk:SHEWBE_3021, mpq:ABA45_17760, bju:BJ6T_29010, abas:ACPOL_1082, bson:S101395_02391, mthn:4412656_03540, panp:PSNIH2_14270, salt:AO058_07085, kin:AB182_23945, kin:AB182_06685, cdo:CDOO_09020